Roseibacterium-elongatum (paromita98/RECONSTRUCTION-OF-GENOME-SCALE-METABOLIC-MODEL): glucosinolate biosynthesis from trihomomethionine
Organism: Roseicyclus elongatus
7 reactions and 2 genes.

reaction | equation | compartment | EC | gene rule | PMID
L-Cysteine hydrogen-sulfide-lyase (deaminating; pyruvate-forming) | H2O + L-Cysteine -> H+ + Pyruvate + NH3 + H2S | cytosol | 4.4.1.1, 4.2.1.15 | NZ_CP004372_1_2791937_2793049 or NZ_CP004372_1_3194951_3193794 | -
L-Cystine L-Cysteine-lyase (deaminating) | H2O + L-Cystine <-> Pyruvate + NH3 + Thiocysteine | cytosol | 4.4.1.1, 4.2.1.15 | NZ_CP004372_1_2791937_2793049 or NZ_CP004372_1_3194951_3193794 | -
Cystathionine L-homocysteine-lyase (deaminating) | H2O + Cystathionine -> Pyruvate + NH3 + Homocysteine | cytosol | 4.4.1.13, 4.4.1.6, 4.4.1.8 | - | -
Selenocystathionine L-homocysteine-lyase (deaminating) | H2O + Selenocystathionine -> Pyruvate + NH3 + Selenohomocysteine | cytosol | 4.4.1.13, 4.4.1.6, 4.4.1.8 | - | -
S-Alkyl-L-cysteine alkylthiol-lyase (deaminating) | H2O + H+ + S-Alkyl-L-cysteine -> Pyruvate + NH3 + Alkyl thiol | cytosol | 4.4.1.13, 4.4.1.6, 4.4.1.8 | - | -
RS-CH2-CH(NH3+)COO- thiol-lyase (deaminating) | H2O + H+ + S-Aryl-L-cysteine -> Pyruvate + NH3 + RSH | cytosol | 4.4.1.13, 4.4.1.6, 4.4.1.8 | - | -
L-cystathionine L-homocysteine-lyase (deaminating; pyruvate-forming) | H2O + (2R)-2-azaniumyl-4-{[(2R)-2-azaniumyl-2-carboxylatoethyl]sulfanyl}butanoate -> Pyruvate + NH3 + Homocysteine | cytosol | 4.4.1.13, 4.4.1.6, 4.4.1.8 | - | -

Genes: NZ_CP004372_1_2791937_2793049, NZ_CP004372_1_3194951_3193794